One subsystem of RA2 (SystemsBioinformatics/pub-data), a genome-scale metabolic model of Pseudomonas putida KT2440: 32 reactions and 38 genes.

1. ATP:L-methionine S-adenosyltransferase, EC 2.5.1.6
   Orthophosphate + Diphosphate + S-Adenosyl-L-methionine <-> H2O + ATP + L-Methionine  (system)
   Genes: PP_4967

2. L-methionine methanethiol-lyase (deaminating;2-oxobutanoate-forming), EC 4.4.1.11
   H2O + L-Methionine -> Ammonia + 2-Oxobutanoate + Methanethiol  (system)
   Genes: PP_0659 or PP_1308 or PP_4594

3. O-Succinyl-L-homoserine succinate-lyase (deaminating; 2-oxobutanoate-forming), EC 2.5.1.48
   H2O + O-Succinyl-L-homoserine <-> Ammonia + Succinate + 2-Oxobutanoate  (system)
   Genes: PP_0659

4. O4-succinyl-L-homoserine:hydrogen sulfide S-(3-amino-3-carboxypropyl)transferase;, EC 2.5.1.48, 2.5.1.-
   Hydrogen sulfide + O-Succinyl-L-homoserine <-> Succinate + L-Homocysteine  (system)
   Genes: PP_0659 or PP_2001

5. O-Succinyl-L-homoserine succinate-lyase (adding cysteine), EC 2.5.1.48
   L-Cysteine + O-Succinyl-L-homoserine <-> Succinate + L-Cystathionine  (system)
   Genes: PP_0659

6. L-cystathionine L-homocysteine-lyase (deaminating; pyruvate-forming), EC 4.4.1.8
   H2O + L-Cystathionine <-> Ammonia + Pyruvate + L-Homocysteine  (system)
   Genes: PP_0659 or PP_4348

7. L-cysteine hydrogen-sulfide-lyase (deaminating; pyruvate-forming), EC 4.4.1.1, 4.4.1.8, 4.4.1.28
   H2O + L-Cysteine <-> Ammonia + Pyruvate + Hydrogen sulfide  (system)
   Genes: PP_0659 or PP_4594 or PP_4348

8. 3-Mercaptopyruvate:cyanide sulfurtransferase, EC 2.8.1.2
   Sulfite + Mercaptopyruvate <-> Pyruvate + Thiosulfate  (system)
   Genes: PP_5118 or PP_4907

9. O3-acetyl-L-serine acetate-lyase (adding hydrogen sulfide), EC 2.5.1.47
   Thiosulfate + O-Acetyl-L-serine -> Acetate + S-Sulfo-L-cysteine  (system)
   Genes: PP_1654

10. O3-acetyl-L-serine:hydrogen-sulfide 2-amino-2-carboxyethyltransferase;, EC 2.5.1.47, 2.5.1.65
   Hydrogen sulfide + O-Acetyl-L-serine <-> Acetate + L-Cysteine  (system)
   Genes: PP_4571 or PP_1654 or PP_1113

11. O-acetyl-L-homoserine:hydrogen sulfide S-(3-amino-3-carboxypropyl)transferase;, EC 2.5.1.49
   Hydrogen sulfide + O-Acetyl-L-homoserine <-> Acetate + L-Homocysteine  (system)
   Genes: PP_0659 or PP_2528

12. O-Acetyl-L-homoserine succinate-lyase (adding cysteine), EC 2.5.1.48
   L-Cysteine + O-Acetyl-L-homoserine <-> Acetate + L-Cystathionine  (system)
   Genes: PP_0659

13. S-Adenosyl-L-homocysteine hydrolase, EC 3.3.1.1
   H2O + S-Adenosyl-L-homocysteine <-> L-Homocysteine + Adenosine  (system)
   Genes: PP_4976

14. 5-Methyltetrahydrofolate:L-homocysteine S-methyltransferase, EC 2.1.1.13
   L-Homocysteine + 5-Methyltetrahydrofolate <-> L-Methionine + Tetrahydrofolate  (system)
   Genes: PP_2375

15. 5-Methyltetrahydropteroyltri-L-glutamate:L-homocysteine S-methyltransferase, EC 2.1.1.14
   L-Homocysteine + 5-Methyltetrahydropteroyltri-L-glutamate <-> L-Methionine + Tetrahydropteroyltri-L-glutamate  (system)
   Genes: PP_2698 or PP_4637

16. 2-keto-4-methylthiobutyrate transamination, EC 2.6.1.5, 2.6.1.57
   L-Glutamate + 4-Methylthio-2-oxobutanoic acid <-> 2-Oxoglutarate + L-Methionine  (system)
   Genes: PP_0817 or PP_3786 or PP_1972 or PP_3590

17. L-cysteine:2-oxoglutarate aminotransferase, EC 2.6.1.1
   2-Oxoglutarate + L-Cysteine <-> Glutamate + Mercaptopyruvate  (system)
   Genes: PP_4692 or PP_3786 or PP_1972

18. L-cysteate:2-oxoglutarate aminotransferase, EC 2.6.1.1
   2-Oxoglutarate + L-Cysteate <-> L-Glutamate + 3-Sulfopyruvate  (system)
   Genes: PP_4692 or PP_3786 or PP_1972

19. 3-sulfino-L-alanine:2-oxoglutarate aminotransferase, EC 2.6.1.1
   2-Oxoglutarate + 3-Sulfino-L-alanine <-> L-Glutamate + 3-Sulfinylpyruvate  (system)
   Genes: PP_4692 or PP_3786 or PP_1972

20. 2-aminobutanoate:2-oxoglutarate aminotransferase, EC 2.6.1.42
   2-Oxoglutarate + (S)-2-Aminobutanoate <-> L-Glutamate + 2-Oxobutanoate  (system)
   Genes: PP_3511

21. L-glutamate:2-aminobutanoate gamma-ligase (ADP-forming), EC 6.3.2.2
   ATP + L-Glutamate + (S)-2-Aminobutanoate <-> ADP + Orthophosphate + gamma-L-Glutamyl-L-2-aminobutyrate  (system)
   Genes: PP_0243

22. gamma-L-glutamyl-L-2-aminobutyrate:glycine ligase (ADP-forming), EC 6.3.2.3
   ATP + Glycine + gamma-L-Glutamyl-L-2-aminobutyrate <-> ADP + Orthophosphate + Ophthalmate  (system)
   Genes: PP_4993

23. (2R)-3-sulfolactate:NAD+ oxidoreductase, EC 1.1.1.37, 1.1.1.337
   NAD+ + (2R)-3-Sulfolactate <-> NADH + H+ + 3-Sulfopyruvate  (system)
   Genes: PP_0654

24. acetyl-CoA:L-serine O-acetyltransferase, EC 2.3.1.30
   Acetyl-CoA + L-Serine <-> CoA + O-Acetyl-L-serine  (system)
   Genes: PP_0840 or PP_0228

25. L-serine hydro-lyase, EC 4.3.1.17
   L-Serine -> H2O + Dehydroalanine  (system)
   Genes: PP_0987 or PP_0297 or PP_3144 or PP_2930

26. 1-aminocyclopropane-1-carboxylate aminohydrolase (isomerizing);, EC 3.5.99.7
   H2O + 1-Aminocyclopropane-1-carboxylate -> Ammonia + 2-Oxobutanoate  (system)
   Genes: PP_2009

27. Acetyl-CoA:L-homoserine O-acetyltransferase, EC 2.3.1.31
   Acetyl-CoA + L-Homoserine <-> CoA + O-Acetyl-L-homoserine  (system)
   Genes: PP_5097

28. L-methionine:oxidized-thioredoxin S-oxidoreductase, EC 1.8.4.13, 1.8.4.14
   Thioredoxin + L-Methionine S-oxide -> H2O + L-Methionine + Thioredoxin disulfide  (system)
   Genes: PP_1877

29. L-Cystine L-Cysteine-lyase (deaminating), EC 4.4.1.1, 4.4.1.8
   H2O + L-Cystine -> Ammonia + Pyruvate + Thiocysteine  (system)
   Genes: PP_0659 or PP_4594 or PP_4348

30. 5-Methylthio-5-deoxy-D-ribose-1-phosphate ketol-isomerase, EC 5.3.1.23
   S-Methyl-5-thio-D-ribose 1-phosphate <-> S-Methyl-5-thio-D-ribulose 1-phosphate  (system)
   Genes: PP_1766

31. S-adenosyl-L-methionine:DNA (cytosine-5-)-methyltransferase, EC 2.1.1.37
   S-Adenosyl-L-methionine + DNA cytosine <-> S-Adenosyl-L-homocysteine + DNA 5-methylcytosine  (system)
   Genes: PP_3989

32. S-methyl-5'-thioadenosine amidohydrolase, EC 3.5.4.31
   H2O + 5'-Methylthioadenosine <-> Ammonia + 5'-S-Methyl-5'-thioinosine  (system)
   Genes: PP_2584 or PP_3209

Subsystem: Cysteine and methionine metabolism